A KEGG organism pathway
Organism: Klebsiella variicola KP5-1 (Prokaryotes > Bacteria > Enterobacteria > Klebsiella)
Projected from a reference pathway through KEGG orthologs, so not all of it need apply to this organism.

## Reaction sequence 1
Step 1: D-Galactose <=> alpha-D-Galactose (R10619, EC 5.1.3.3). Catalysed by aldose 1-epimerase: galM (A593_18290).
Step 2: alpha-D-Galactose => alpha-D-Galactose 1-phosphate. ATP + alpha-D-Galactose <=> ADP + alpha-D-Galactose 1-phosphate (R01092, EC 2.7.1.6). Catalysed by galactokinase: A593_18295.
Step 3: alpha-D-Galactose 1-phosphate + UDP-glucose <=> UDP-alpha-D-galactose + D-Glucose 1-phosphate. UDP-glucose + alpha-D-Galactose 1-phosphate <=> D-Glucose 1-phosphate + UDP-alpha-D-galactose (R00955, EC 2.7.7.12). Catalysed by UDPglucose--hexose-1-phosphate uridylyltransferase: A593_18300.
Step 4: UDP-alpha-D-galactose <=> UDP-glucose. UDP-glucose <=> UDP-alpha-D-galactose (R00291, EC 5.1.3.2). Catalysed by UDP-glucose 4-epimerase: A593_18305.

## Reaction sequence 2
Step 1: D-Galactonate => 2-Dehydro-3-deoxy-D-galactonate. D-Galactonate <=> 2-Dehydro-3-deoxy-D-galactonate + H2O (R03033, EC 4.2.1.6). Catalysed by galactonate dehydratase: A593_00905.
Step 2: 2-Dehydro-3-deoxy-D-galactonate => 2-Dehydro-3-deoxy-6-phospho-D-galactonate. ATP + 2-Dehydro-3-deoxy-D-galactonate <=> ADP + 2-Dehydro-3-deoxy-6-phospho-D-galactonate (R03387, EC 2.7.1.58). Catalysed by 2-dehydro-3-deoxygalactonokinase: A593_00915.
Step 3: 2-Dehydro-3-deoxy-6-phospho-D-galactonate => D-Glyceraldehyde 3-phosphate. 2-Dehydro-3-deoxy-6-phospho-D-galactonate <=> Pyruvate + D-Glyceraldehyde 3-phosphate (R01064, EC 4.1.2.21). Catalysed by 2-dehydro-3-deoxyphosphogalactonate aldolase: A593_00910.
Step 4: D-Glyceraldehyde 3-phosphate => 3-Phospho-D-glyceroyl phosphate. D-Glyceraldehyde 3-phosphate + Orthophosphate + NAD+ <=> 3-Phospho-D-glyceroyl phosphate + NADH + H+ (R01061, EC 1.2.1.12). Catalysed by glyceraldehyde 3-phosphate dehydrogenase (phosphorylating): A593_20710, A593_22060, A593_23290.
Step 5: 3-Phospho-D-glyceroyl phosphate => 3-Phospho-D-glycerate. ATP + 3-Phospho-D-glycerate <=> ADP + 3-Phospho-D-glyceroyl phosphate (R01512, EC 2.7.2.3). Catalysed by phosphoglycerate kinase: A593_06945.

## Further reactions
UDP-alpha-D-galactose <=> UDP-alpha-D-galactofuranose (R00505, EC 5.4.99.9). Catalysed by UDP-galactopyranose mutase: A593_02280.
D-Tagatose 6-phosphate <=> D-Tagatose 1,6-bisphosphate. D-Tagatose 6-phosphate + ATP <=> D-Tagatose 1,6-bisphosphate + ADP (R03236, EC 2.7.1.11). Catalysed by 6-phosphofructokinase 1: A593_11250, A593_11080; 6-phosphofructokinase 2: A593_00485.
D-Tagatose 6-phosphate <=> D-Tagatose 1,6-bisphosphate. CTP + D-Tagatose 6-phosphate <=> CDP + D-Tagatose 1,6-bisphosphate (R03237, EC 2.7.1.11). Catalysed by 6-phosphofructokinase 1: A593_11250, A593_11080; 6-phosphofructokinase 2: A593_00485.
D-Tagatose 6-phosphate <=> D-Tagatose 1,6-bisphosphate. UTP + D-Tagatose 6-phosphate <=> UDP + D-Tagatose 1,6-bisphosphate (R03238, EC 2.7.1.11). Catalysed by 6-phosphofructokinase 1: A593_11250, A593_11080; 6-phosphofructokinase 2: A593_00485.
D-Tagatose 6-phosphate <=> D-Tagatose 1,6-bisphosphate. ITP + D-Tagatose 6-phosphate <=> IDP + D-Tagatose 1,6-bisphosphate (R03239, EC 2.7.1.11). Catalysed by 6-phosphofructokinase 1: A593_11250, A593_11080; 6-phosphofructokinase 2: A593_00485.
Lactose => alpha-D-Glucose + D-Galactose. Lactose + H2O <=> alpha-D-Glucose + D-Galactose (R01678, EC 3.2.1.23). Catalysed by beta-galactosidase: lacZ (A593_22695).
alpha-D-Glucose <=> alpha-D-Glucose 6-phosphate. ATP + alpha-D-Glucose <=> ADP + alpha-D-Glucose 6-phosphate (R01786, EC 2.7.1.2). Catalysed by glucokinase: glk (A593_03945).
Galactan => D-Galactose. Galactan + H2O <=> D-Galactose + Galactan (R01105, EC 3.2.1.23). Catalysed by beta-galactosidase: lacZ; beta-galactosidase: A593_16550.
alpha-D-Galactosyl-(1->3)-1D-myo-inositol <=> D-Galactose + myo-Inositol. alpha-D-Galactosyl-(1->3)-1D-myo-inositol + H2O <=> myo-Inositol + D-Galactose (R01194, EC 3.2.1.22). Catalysed by alpha-galactosidase: A593_12615; alpha-galactosidase: A593_11135.
Raffinose => Sucrose. Raffinose + H2O <=> D-Galactose + Sucrose (R01103, EC 3.2.1.22). Catalysed by alpha-galactosidase: A593_12615; alpha-galactosidase: A593_11135.
Sucrose => D-Glucose + D-Fructose. Sucrose + H2O <=> D-Fructose + D-Glucose (R00801, EC 3.2.1.10, 3.2.1.20, 3.2.1.26). Catalysed by oligo-1,6-glucosidase: A593_25965; alpha-glucosidase: A593_18765, A593_16100; beta-fructofuranosidase: A593_06445, A593_16975.
Raffinose => Melibiose. Raffinose + H2O <=> Melibiose + D-Fructose (R02410, EC 3.2.1.26). Catalysed by beta-fructofuranosidase: A593_06445, A593_16975.
Melibiose => D-Galactose + D-Glucose. Melibiose + H2O <=> D-Galactose + D-Glucose (R01101, EC 3.2.1.22). Catalysed by alpha-galactosidase: A593_12615; alpha-galactosidase: A593_11135.
Stachyose => D-Galactose + Raffinose. Stachyose + H2O <=> Raffinose + D-Galactose (R03634, EC 3.2.1.22). Catalysed by alpha-galactosidase: A593_12615; alpha-galactosidase: A593_11135.
Stachyose => D-Gal alpha 1->6D-Gal alpha 1->6D-Glucose. Stachyose + H2O <=> D-Gal alpha 1->6D-Gal alpha 1->6D-Glucose + D-Fructose (R03635, EC 3.2.1.26). Catalysed by beta-fructofuranosidase: A593_06445, A593_16975.
D-Gal alpha 1->6D-Gal alpha 1->6D-Glucose => Melibiose + D-Galactose. D-Gal alpha 1->6D-Gal alpha 1->6D-Glucose + H2O <=> D-Galactose + Melibiose (R05549, EC 3.2.1.22). Catalysed by alpha-galactosidase: A593_12615; alpha-galactosidase: A593_11135.
D-Glucose 1-phosphate <=> UDP-glucose. UTP + D-Glucose 1-phosphate <=> Diphosphate + UDP-glucose (R00289, EC 2.7.7.9). Catalysed by UTP--glucose-1-phosphate uridylyltransferase: A593_00585, A593_02380.
D-Glucose 1-phosphate <=> alpha-D-Glucose 6-phosphate (R00959, EC 5.4.2.2). Catalysed by phosphoglucomutase: A593_18045.
3-beta-D-Galactosyl-sn-glycerol <=> Glycerol + D-Galactose. 3-beta-D-Galactosyl-sn-glycerol + H2O <=> D-Galactose + Glycerol (R01104, EC 3.2.1.22). Catalysed by alpha-galactosidase: A593_12615; alpha-galactosidase: A593_11135.
Epimelibiose <=> D-Mannose + D-Galactose. Epimelibiose + H2O <=> D-Mannose + D-Galactose (R01329, EC 3.2.1.22). Catalysed by alpha-galactosidase: A593_12615; alpha-galactosidase: A593_11135.
Melibiitol <=> D-Sorbitol + D-Galactose. Melibiitol + H2O <=> D-Sorbitol + D-Galactose (R02926, EC 3.2.1.22). Catalysed by alpha-galactosidase: A593_12615; alpha-galactosidase: A593_11135.

The pathway described above: Galactose metabolism - Klebsiella variicola KP5-1
KEGG pathway kpk00052
Class: Metabolism > Carbohydrate metabolism

## Modules complete in this genome
Galactonate degradation, De Ley-Doudoroff pathway, galactonate => glycerate-3P (M00552)
Galactose degradation, Leloir pathway, galactose => alpha-D-glucose-1P (M00632)
UDP-Gal biosynthesis, Gal => UDP-Gal (M00554)
UDP-Galf biosynthesis, UDP-Glc => UDP-Galf (M01004)
